One subsystem of 1262767.0 (lanl/friendlyNets), a genome-scale metabolic model of Catenibacterium sp. CAG:290: 10 reactions and 7 genes.
The model file names no subsystems; reactions are grouped by the subsystem or pathway that their identifiers have in BiGG, VMH, KEGG or MetaCyc, so a group may be only a fragment of its pathway.

- H2O + Acetyl-CoA + 3-Methyl-2-oxobutanoate -> 2-Isopropylmalate + CoA + H+ in the cytosol. acetyl-CoA:3-methyl-2-oxobutanoate C-acetyltransferase (thioester-hydrolysing, carboxymethyl-forming) (EC 2.3.3.13, 4.1.3.12), encoded by CDE27844.1.
- 2-Isopropylmalate <-> H2O + 2-Isopropylmaleate in the cytosol. 2-Isopropylmalate hydro-lyase (EC 4.2.1.33), encoded by CDE27841.1 or (CDE27841.1 and CDE27842.1) or CDE27842.1.
- 3-Isopropylmalate <-> 2-Isopropylmaleate + H2O in the cytosol. 3-Isopropylmalate hydro-lyase (EC 4.2.1.33), encoded by CDE27841.1 or (CDE27841.1 and CDE27842.1) or CDE27842.1.
- 2,3-Dihydroxy-3-methylvalerate + NADP <-> (R)-3-Hydroxy-3-methyl-2-oxopentanoate + NADPH + H+ in the cytosol. (R)-2,3-Dihydroxy-3-methylpentanoate:NADP+ oxidoreductase (isomerizing) (EC 1.1.1.86), encoded by CDE27843.1.
- NAD + 3-Isopropylmalate <-> 2-isopropyl-3-oxosuccinate + NADH + H+ in the cytosol. 3-Isopropylmalate:NAD+ oxidoreductase (EC 1.1.1.85), encoded by CDE27840.1.
- H+ + 2-isopropyl-3-oxosuccinate -> CO2 + 4MOP in the cytosol. 2-Oxo-4-methyl-3-carboxypentanoate decarboxylation, no gene assigned.
- 2,3-Dihydroxy-3-methylvalerate -> H2O + 3MOP in the cytosol. (R)-2,3-Dihydroxy-3-methylpentanoate hydro-lyase (EC 4.2.1.9), encoded by CDE27839.1.
- NADH + CO2 + 2-Oxobutyrate <-> D-erythro-3-Methylmalate + NAD in the cytosol. (2R,3S)-3-methylmalate:NAD+ oxidoreductase (EC 1.1.1.85), encoded by CDE27840.1.
- NADP + 2,3-Dihydroxy-isovalerate <-> 2-Oxo-3-hydroxyisovalerate + NADPH + H+ in the cytosol. (R)-2,3-Dihydroxy-3-methylbutanoate:NADP+ oxidoreductase (isomerizing) (EC 1.1.1.86), encoded by CDE27843.1.
- Pyruvate + H+ + 2-Oxobutyrate -> 2-Aceto-2-hydroxybutanoate + CO2 in the cytosol. pyruvate:2-oxobutanoate acetaldehydetransferase (decarboxylating) (EC 2.2.1.6), encoded by CDE27838.1.

Subsystem: Valine, leucine and isoleucine biosynthesis